bin.7.orig (franciscozorrilla/metaGEM): Transport, Outer Membrane Porin
Organism: an organism or community that the file does not name
40 reactions.
The model file names no subsystems; reactions are grouped by the subsystem or pathway that their identifiers have in BiGG, VMH, KEGG or MetaCyc, so a group may be only a fragment of its pathway.

reaction | equation | compartment | EC | gene rule | PMID
2,3-diaminopropionate transport via diffusion | 2,3-diaminopropionate [extracellular space] <-> 2,3-diaminopropionate [periplasm] | several | - | - | -
LalaDgluMdap (tripeptide) transport via diffusion (extracellular to periplasm) | L-alanine-D-glutamate-meso-2,6-diaminoheptanedioate [extracellular space] <-> L-alanine-D-glutamate-meso-2,6-diaminoheptanedioate [periplasm] | several | - | - | -
5-Dehydro-D-gluconate transport via diffusion (extracellular to periplasm) | 5-Dehydro-D-gluconate [extracellular space] <-> 5-Dehydro-D-gluconate [periplasm] | several | - | - | -
N-Acetyl-D-glucosamine transport via diffusion (extracellular to periplasm) | N-Acetyl-D-glucosamine [extracellular space] <-> N-Acetyl-D-glucosamine [periplasm] | several | - | - | -
N-acetyl-D-mannosamine transport via diffusion (extracellular to periplasm) | N-Acetyl-D-mannosamine [extracellular space] <-> N-Acetyl-D-mannosamine [periplasm] | several | - | - | -
Acetate transport via diffusion (extracellular to periplasm) | Acetate [extracellular space] <-> Acetate [periplasm] | several | - | - | -
Adenine transport via diffusion (extracellular to periplasm) | Adenine [extracellular space] <-> Adenine [periplasm] | several | - | - | -
D-alanyl-D-alanine (DalaDala) transport via diffusion (extracellular to periplasm) | D-Alanyl-D-alanine [extracellular space] <-> D-Alanyl-D-alanine [periplasm] | several | - | - | -
GlcNAc-anhMurNAc transport via diffusion (extracellular to periplasm) | N-Acetyl-D-glucosamine(anhydrous)N-Acetylmuramic acid [extracellular space] <-> N-Acetyl-D-glucosamine(anhydrous)N-Acetylmuramic acid [periplasm] | several | - | - | -
Arbutin transport via diffusion (extracellular to periplasm) | Arbutin [extracellular space] -> Arbutin [periplasm] | several | - | - | -
L-arginine transport via diffusion (extracellular to periplasm) | L-Arginine [extracellular space] <-> L-Arginine [periplasm] | several | - | - | -
L-aspartate transport via diffusion (extracellular to periplasm) | L-Aspartate [extracellular space] <-> L-Aspartate [periplasm] | several | - | - | -
Cadmium (Cd+2) transport via diffusion (extracellular to periplasm) | Cadmium [extracellular space] <-> Cadmium [periplasm] | several | - | - | -
L-Cysteinylglycine transport via diffusion (extracellular to periplasm) | Cys-Gly [extracellular space] <-> Cys-Gly [periplasm] | several | - | - | -
Copper (Cu+2) transport via diffusion (extracellular to periplasm) | Cu2+ [extracellular space] <-> Cu2+ [periplasm] | several | - | - | -
2-dehydro-3-deoxy-D-gluconate transport via diffusion (extracellular to periplasm) | 2-Dehydro-3-deoxy-D-gluconate [extracellular space] <-> 2-Dehydro-3-deoxy-D-gluconate [periplasm] | several | - | - | -
Fructoselysine transporter via diffusion (extracellular) | Fructoselysine [extracellular space] <-> Fructoselysine [periplasm] | several | - | - | -
D-fructose transport via diffusion (extracellular to periplasm) | D-Fructose [extracellular space] <-> D-Fructose [periplasm] | several | - | - | -
D-fructuronate transport via diffusion (extracellular) | D-Fructuronate [extracellular space] <-> D-Fructuronate [periplasm] | several | - | - | -
D-glucosamine transport via diffusion (extracellular to periplasm) | D-Glucosamine [extracellular space] <-> D-Glucosamine [periplasm] | several | - | - | -
D-glucuronat transport via diffusion (extracellular to periplasm) | D-Glucuronate [extracellular space] <-> D-Glucuronate [periplasm] | several | - | - | -
H2O transport via diffusion (extracellular to periplasm) | H2O [extracellular space] <-> H2O [periplasm] | several | - | none (spontaneous) | -
L-histidine transport via diffusion (extracellular to periplasm) | L-Histidine [extracellular space] <-> L-Histidine [periplasm] | several | - | - | -
Potassium transport via diffusion (extracellular to periplasm) | Potassium [extracellular space] <-> Potassium [periplasm] | several | - | - | -
L-lysine transport via diffusion (extracellular to periplasm) | L-Lysine [extracellular space] <-> L-Lysine [periplasm] | several | - | - | -
D-mannose transport via diffusion (extracellular to periplasm) | D-Mannose [extracellular space] <-> D-Mannose [periplasm] | several | - | - | -
Melibiose transport via diffusion (extracellular to periplasm) | Melibiose [extracellular space] <-> Melibiose [periplasm] | several | - | - | -
Nitrious oxide transport via diffusion (extracellular to periplasm) | Nitrous oxide [extracellular space] <-> Nitrous oxide [periplasm] | several | - | - | -
Ammonia transport via diffusion (extracellular to periplasm) | Ammonium [extracellular space] <-> Ammonium [periplasm] | several | - | none (spontaneous) | -
Nitrate transport via diffusion (extracellular to periplasm) | Nitrate [extracellular space] <-> Nitrate [periplasm] | several | - | - | -
Ornithine transport via diffusion (extracellular to periplasm) | Ornithine [extracellular space] <-> Ornithine [periplasm] | several | - | - | -
L-Prolinylglycine transport via diffusion (extracellular to periplasm) | L-Prolinylglycine [extracellular space] <-> L-Prolinylglycine [periplasm] | several | - | - | -
Putrescine transport via diffusion (extracellular to periplasm) | Putrescine [extracellular space] <-> Putrescine [periplasm] | several | - | - | -
Pyridoxamine transport via diffusion (extracellular) | Pyridoxamine [extracellular space] <-> Pyridoxamine [periplasm] | several | - | - | -
Pyruvate transport via diffusion (extracellular to periplasm) | Pyruvate [extracellular space] <-> Pyruvate [periplasm] | several | - | - | -
Succinate transport via diffusion (extracellular to periplasm) | Succinate [extracellular space] <-> Succinate [periplasm] | several | - | - | -
Sucrose transport transport via diffusion (extracellular to periplasm) | Sucrose [extracellular space] <-> Sucrose [periplasm] | several | - | - | -
Thiamine transport via diffusion (extracellular to periplasm) | Thiamin [extracellular space] <-> Thiamin [periplasm] | several | - | - | -
L-threonine transport via diffusion (extracellular to periplasm) | L-Threonine [extracellular space] <-> L-Threonine [periplasm] | several | - | - | -
Trehalose transport via diffusion (extracellular to periplasm) | Trehalose [extracellular space] <-> Trehalose [periplasm] | several | - | - | -